Glycine, serine and threonine metabolism - Escherichia coli O44:H18 042 (EAEC)
KEGG pathway elo00260
Organism: Escherichia coli O44:H18 042 (EAEC) (Prokaryotes > Bacteria > Enterobacteria > Escherichia)
The steps and any description are KEGG's general ones. This genome's genes are matched to them by orthology.
Class: Metabolism > Amino acid metabolism

## Threonine biosynthesis, aspartate => homoserine => threonine (module M00018, complete in this genome)
(1) L-Aspartate => 4-Phospho-L-aspartate. ATP + L-Aspartate <=> ADP + 4-Phospho-L-aspartate (R00480, EC 2.7.2.4). Catalysed by aspartate kinase: lysC (EC042_4393); bifunctional aspartokinase / homoserine dehydrogenase 1: thrA (EC042_0001); bifunctional aspartokinase / homoserine dehydrogenase 2: metL (EC042_4314).
(2) 4-Phospho-L-aspartate => L-Aspartate 4-semialdehyde. L-Aspartate 4-semialdehyde + Orthophosphate + NADP+ <=> 4-Phospho-L-aspartate + NADPH + H+ (R02291, EC 1.2.1.11). Catalysed by aspartate-semialdehyde dehydrogenase: asd (EC042_3700).
(3) L-Aspartate 4-semialdehyde <=> L-Homoserine. L-Homoserine + NAD+ <=> L-Aspartate 4-semialdehyde + NADH + H+ (R01773, EC 1.1.1.3). Catalysed by bifunctional aspartokinase / homoserine dehydrogenase 1: thrA; bifunctional aspartokinase / homoserine dehydrogenase 2: metL. Alternatively: L-Homoserine + NADP+ <=> L-Aspartate 4-semialdehyde + NADPH + H+ (R01775, EC 1.1.1.3). Catalysed by bifunctional aspartokinase / homoserine dehydrogenase 1: thrA; bifunctional aspartokinase / homoserine dehydrogenase 2: metL.
(4) L-Homoserine => O-Phospho-L-homoserine. ATP + L-Homoserine <=> ADP + O-Phospho-L-homoserine (R01771, EC 2.7.1.39). Catalysed by homoserine kinase: thrB (EC042_0002).
(5) O-Phospho-L-homoserine => L-Threonine. O-Phospho-L-homoserine + H2O <=> L-Threonine + Orthophosphate (R01466, EC 4.2.3.1). Catalysed by threonine synthase: thrC (EC042_0003).

## Serine biosynthesis, glycerate-3P => serine (module M00020, complete in this genome)
(1) 3-Phospho-D-glycerate <=> 3-Phosphonooxypyruvate. 3-Phospho-D-glycerate + NAD+ <=> 3-Phosphonooxypyruvate + NADH + H+ (R01513, EC 1.1.1.95). Catalysed by D-3-phosphoglycerate dehydrogenase / 2-oxoglutarate reductase: serA (EC042_3123).
(2) 3-Phosphonooxypyruvate <=> O-Phospho-L-serine. O-Phospho-L-serine + 2-Oxoglutarate <=> 3-Phosphonooxypyruvate + L-Glutamate (R04173, EC 2.6.1.52). Catalysed by phosphoserine aminotransferase: serC (EC042_0997).
(3) O-Phospho-L-serine => L-Serine. O-Phospho-L-serine + H2O <=> L-Serine + Orthophosphate (R00582, EC 3.1.3.3). Catalysed by phosphoserine phosphatase: serB (EC042_4885).

## Betaine biosynthesis, choline => betaine (module M00555, complete in this genome)
(1) Choline => Betaine aldehyde. Choline + Acceptor <=> Betaine aldehyde + Reduced acceptor (R01025, EC 1.1.99.1). Catalysed by choline dehydrogenase: betA (EC042_0344).
(2) Betaine aldehyde => Betaine. Betaine aldehyde + NAD+ + H2O <=> Betaine + NADH + 2 H+ (R02565, EC 1.2.1.8). Catalysed by betaine-aldehyde dehydrogenase: betB (EC042_0345). Alternatively: Betaine aldehyde + NADP+ + H2O <=> Betaine + NADPH + 2 H+ (R02566, EC 1.2.1.8). Catalysed by betaine-aldehyde dehydrogenase: betB.

## Glycine cleavage system (module M00621, complete in this genome)
(1) Glycine + Lipoylprotein <=> [Protein]-S8-aminomethyldihydrolipoyllysine + CO2 (R03425, EC 1.4.4.2). Catalysed by glycine cleavage system P protein (glycine dehydrogenase): gcvP (EC042_3114).
(2) [Protein]-S8-aminomethyldihydrolipoyllysine + Tetrahydrofolate <=> Dihydrolipoylprotein + 5,10-Methylenetetrahydrofolate + Ammonia (R04125, EC 2.1.2.10). Catalysed by glycine cleavage system T protein (aminomethyltransferase): gcvT (EC042_3116).
(3) Dihydrolipoylprotein => Lipoylprotein. Dihydrolipoylprotein + NAD+ <=> Lipoylprotein + NADH + H+ (R03815, EC 1.8.1.4). Catalysed by dihydrolipoyl dehydrogenase: lpdA (EC042_0115).
(4) From the substrate of step 2: Glycine + Tetrahydrofolate => Ammonia + 5,10-Methylenetetrahydrofolate. Glycine + Tetrahydrofolate + NAD+ <=> 5,10-Methylenetetrahydrofolate + Ammonia + CO2 + NADH + H+ (R01221, EC 1.4.1.27). Catalysed by glycine cleavage system P protein (glycine dehydrogenase): gcvP; dihydrolipoyl dehydrogenase: lpdA; glycine cleavage system T protein (aminomethyltransferase): gcvT; glycine cleavage system H protein: gcvH (EC042_3115).

## Further reactions
  Glycine <=> L-Serine. 5,10-Methylenetetrahydrofolate + Glycine + H2O <=> Tetrahydrofolate + L-Serine (R00945, EC 2.1.2.1). Catalysed by glycine hydroxymethyltransferase: glyA (EC042_2755).
  L-Serine => Pyruvate. L-Serine <=> Pyruvate + Ammonia (R00220, EC 4.3.1.17, 4.3.1.19). Catalysed by L-serine dehydratase: sdaA (EC042_1979), sdaB (EC042_2995), tdcG (EC042_3404); threonine dehydratase: tdcB (EC042_3409), ilvA (EC042_4150).
  L-Threonine <=> Glycine. L-Threonine <=> Glycine + Acetaldehyde (R00751, EC 4.1.2.48). Catalysed by threonine aldolase: ltaE (EC042_0962).
  Glycine <=> L-2-Amino-3-oxobutanoic acid. Acetyl-CoA + Glycine <=> CoA + L-2-Amino-3-oxobutanoic acid (R00371, EC 2.3.1.29). Catalysed by glycine C-acetyltransferase: kbl (EC042_3927).
  Glycine <=> L-Allothreonine. L-Allothreonine <=> Glycine + Acetaldehyde (R06171, EC 4.1.2.48). Catalysed by threonine aldolase: ltaE.
  L-Allothreonine => L-2-Amino-3-oxobutanoic acid. L-Allothreonine + NADP+ <=> L-2-Amino-3-oxobutanoic acid + NADPH + H+ (R10851, EC 1.1.1.381). Catalysed by 3-hydroxy acid dehydrogenase / malonic semialdehyde reductase: ydfG (EC042_1671).
  L-Threonine => 2-Oxobutanoate. L-Threonine <=> 2-Oxobutanoate + Ammonia (R00996, EC 4.3.1.19). Catalysed by threonine dehydratase: tdcB, ilvA.
  L-Threonine => L-2-Amino-3-oxobutanoic acid. L-Threonine + NAD+ <=> L-2-Amino-3-oxobutanoic acid + NADH + H+ (R01465, EC 1.1.1.103). Catalysed by threonine 3-dehydrogenase: tdh (EC042_3926).
  L-Serine <=> D-Serine (R00589, EC 5.1.1.10). Catalysed by amino-acid racemase: EC042_3038.
  L-Serine => Phosphatidylserine. CDP-diacylglycerol + L-Serine <=> CMP + Phosphatidylserine (R01800, EC 2.7.8.8). Catalysed by CDP-diacylglycerol---serine O-phosphatidyltransferase: pssA (EC042_2791).
  L-Serine => L-Tryptophan. L-Serine + Indoleglycerol phosphate <=> L-Tryptophan + D-Glyceraldehyde 3-phosphate + H2O (R02722, EC 4.2.1.20). Catalysed by tryptophan synthase alpha chain: trpA (EC042_1386); tryptophan synthase beta chain: trpB (EC042_1387).
  D-Glycerate <=> Hydroxypyruvate. D-Glycerate + NAD+ <=> Hydroxypyruvate + NADH + H+ (R01388, EC 1.1.1.81). Catalysed by glyoxylate/hydroxypyruvate/2-ketogluconate reductase: tkrA (EC042_3859); glyoxylate/hydroxypyruvate reductase: EC042_1098.
  D-Glycerate <=> Hydroxypyruvate. D-Glycerate + NADP+ <=> Hydroxypyruvate + NADPH + H+ (R01392, EC 1.1.1.79, 1.1.1.81). Catalysed by glyoxylate/hydroxypyruvate/2-ketogluconate reductase: tkrA; glyoxylate/hydroxypyruvate reductase: EC042_1098.
  D-Glycerate => 2-Phospho-D-glycerate. D-Glycerate + ATP <=> 2-Phospho-D-glycerate + ADP (R08572, EC 2.7.1.165). Catalysed by glycerate 2-kinase: glxK (EC042_0557), garK (EC042_3414).
  2-Phospho-D-glycerate <=> 3-Phospho-D-glycerate (R01518, EC 5.4.2.11, 5.4.2.12). Catalysed by 2,3-bisphosphoglycerate-dependent phosphoglycerate mutase: gpmA (EC042_0775); 2,3-bisphosphoglycerate-independent phosphoglycerate mutase: gpmI (EC042_3922); 2,3-bisphosphoglycerate-dependent phosphoglycerate mutase: gpmB (EC042_4892).

## Modules complete in this genome
  Serine biosynthesis, glycerate-3P => serine (M00020)
  Threonine biosynthesis, aspartate => homoserine => threonine (M00018)
  Betaine biosynthesis, choline => betaine (M00555)
  Glycine cleavage system (M00621)
